Propanoate metabolism in Alkaliphilus metalliredigens QYMF
Subsystem of Alkaliphilus_0 (cgj-tang/MAMBO_MCMC_run), a genome-scale metabolic model of Alkaliphilus metalliredigens QYMF. It holds 8 reactions and 14 genes.
The model file names no subsystems; reactions are grouped by the subsystem or pathway that their identifiers have in BiGG, VMH, KEGG or MetaCyc, so a group may be only a fragment of its pathway.

1. (S)-2-Methyl-3-oxopropanoyl-CoA:pyruvate carboxyltransferase (rxn00678_c0), EC 2.1.3.1
   Pyruvate + D-methylmalonyl-CoA <=> Oxaloacetate + Propionyl-CoA  (cytosol_0)
   Genes: fig|293826.6.peg.4324

2. Malonyl CoA pyruvate carboxytransferase (rxn00258_c0), EC 2.1.3.1
   Pyruvate + Malonyl-CoA <=> Acetyl-CoA + Oxaloacetate  (cytosol_0)
   Genes: fig|293826.6.peg.4324

3. propanoyl CoA formate C propanoyltransferase (rxn04794_c0), EC 2.3.1.-, 2.3.1.54
   CoA + 2-Oxobutyrate <=> Formate + Propionyl-CoA  (cytosol_0)
   Genes: (fig|293826.6.peg.2302) or (fig|293826.6.peg.2067) or (fig|293826.6.peg.614) or (fig|293826.6.peg.530) or (fig|293826.6.peg.3950)

4. S methylmalonyl CoA carboxy lyase propanoyl CoA forming (rxn00672_c0), EC 4.1.1.41, 4.1.1.94, 7.2.4.3
   H+ + D-methylmalonyl-CoA => CO2 + Propionyl-CoA  (cytosol_0)
   Genes: ((fig|293826.6.peg.4669) or (fig|293826.6.peg.3313)) or ((fig|293826.6.peg.3316) or (fig|293826.6.peg.4672))

5. 3 oxopropanoate NADP oxidoreductase CoA malonylating (rxn00532_c0), EC 1.2.1.-, 1.2.1.18, 1.2.1.75
   NADP + CoA + 3-Oxopropanoate <=> NADPH + H+ + Malonyl-CoA  (cytosol_0)
   Genes: fig|293826.6.peg.3295

6. glycerone phosphate phosphate lyase methylglyoxal forming (rxn00748_c0), EC 4.2.3.3
   Glycerone-phosphate => Phosphate + 2-Oxopropanal  (cytosol_0)
   Genes: fig|293826.6.peg.2391

7. ATP propanoate phosphotransferase (rxn00985_c0), EC 2.7.2.1, 2.7.2.15
   ATP + Propionate <=> ADP + Propionyl phosphate  (cytosol_0)
   Genes: fig|293826.6.peg.2860

8. 2-Hydroxybutyrate:NAD+ oxidoreductase (rxn00741_c0), EC 1.1.1.27
   NAD + 2-Hydroxybutyrate <=> NADH + H+ + 2-Oxobutyrate  (cytosol_0)
   Genes: fig|293826.6.peg.1747

Genes: fig|293826.6.peg.4324, fig|293826.6.peg.4669, fig|293826.6.peg.3313, fig|293826.6.peg.3316, fig|293826.6.peg.4672, fig|293826.6.peg.2302, fig|293826.6.peg.2067, fig|293826.6.peg.614, fig|293826.6.peg.530, fig|293826.6.peg.3950, fig|293826.6.peg.3295, fig|293826.6.peg.2391, fig|293826.6.peg.2860, fig|293826.6.peg.1747